KBase model GCF_000317835.1: Pyruvate metabolism
Organism: Deinococcus peraridilitoris DSM 19664
6 reactions and 9 genes.
The model file names no subsystems; reactions are grouped by the subsystem or pathway that their identifiers have in BiGG, VMH, KEGG or MetaCyc, so a group may be only a fragment of its pathway.

1. phosphate:oxaloacetate carboxy-lyase (adding phosphate;phosphoenolpyruvate-forming) (rxn00251_c0), EC 4.1.1.31
   Phosphate + Oxaloacetate + H+ <=> H2O + CO2 + Phosphoenolpyruvate  (cytosol)
   Genes: DEIPE_RS16230

2. ATP:pyruvate,phosphate phosphotransferase (rxn00151_c0), EC 2.7.9.1
   ATP + Phosphate + Pyruvate <=> PPi + AMP + Phosphoenolpyruvate + 2 H+  (cytosol)
   Genes: DEIPE_RS14135

3. Acetyl phosphate phosphohydrolase (rxn00227_c0), EC 3.6.1.7
   H2O + Acetylphosphate => Phosphate + Acetate + H+  (cytosol)
   Genes: DEIPE_RS18225

4. (R)-S-Lactoylglutathione hydrolase (rxn01274_c0), EC 3.1.2.6
   H2O + (R)-S-Lactoylglutathione => GSH + H+ + D-Lactate  (cytosol)
   Genes: DEIPE_RS12060 and DEIPE_RS03835

5. acetyl-CoA:glyoxylate C-acetyltransferase (thioester-hydrolysing, carboxymethyl-forming) (rxn00330_c0), EC 2.3.3.9, 4.1.3.2
   H2O + Acetyl-CoA + Glyoxalate => CoA + H+ + L-Malate  (cytosol)
   Genes: DEIPE_RS15705 and DEIPE_RS00745 and DEIPE_RS00755

6. (S)-malate:NAD+ oxidoreductase (decarboxylating) (rxn00159_c0), EC 1.1.1.38, 1.1.1.39
   NAD + L-Malate => NADH + CO2 + Pyruvate  (cytosol)
   Genes: DEIPE_RS03980

Genes: DEIPE_RS16230, DEIPE_RS14135, DEIPE_RS03980, DEIPE_RS18225, DEIPE_RS12060, DEIPE_RS03835, DEIPE_RS15705, DEIPE_RS00745, DEIPE_RS00755